The Consensus Genome-Scale Metabolic Model of Yeast (SandraCastilloPriego/CarveFungi): Cysteine and methionine metabolism
Organism: Saccharomyces cerevisiae S288C
31 reactions and 32 genes.

1. 5'-methylthioadenosine phosphorylase (r_0075), EC 2.4.2.28
   5'-S-methyl-5'-thioadenosine + phosphate -> adenine + S-methyl-5-thio-alpha-D-ribose 1-phosphate  (cytoplasm)
   Genes: MEU1
   Evidence: PMID 14506228

2. 5-methylthioribose-1-phosphate isomerase (r_0087)
   S-methyl-5-thio-alpha-D-ribose 1-phosphate <-> S-methyl-5-thio-D-ribulose 1-phosphate  (cytoplasm)
   Genes: MRI1
   Evidence: PMID 14506228

3. 5-methylthio-5-deoxy-D-ribulose 1-phosphate dehydratase (r_0086)
   S-methyl-5-thio-D-ribulose 1-phosphate -> 5-(methylsulfanyl)-2,3-dioxopentyl phosphate + H2O  (cytoplasm)
   Genes: MDE1
   Evidence: PMID 14506228
   Note: MetaNetX ID curated (PR #220)

4. 2,3-diketo-5-methylthio-1-phosphopentane degradation reaction (r_0013), EC 1.13.11.54, 3.1.3.77
   5-(methylsulfanyl)-2,3-dioxopentyl phosphate + 3 H2O -> 4-methylthio-2-oxobutanoate + formate + 6 H+ + phosphate  (cytoplasm)
   Genes: UTR4 and ADI1
   Evidence: PMID 14506228

5. 2-keto-4-methylthiobutyrate transamination (r_0026)
   4-methylthio-2-oxobutanoate + L-glutamate -> 2-oxoglutarate + L-methionine  (cytoplasm)
   Genes: BAT1 or BAT2 or ARO8 or ARO9
   Evidence: PMID 14506228

6. 2-aminobutanoate:2-oxoglutarate aminotransferase (r_4355), EC 2.6.1.42
   2-oxobutanoate + L-glutamate <-> 2-oxoglutarate + 2-aminobutanoate  (cytoplasm)
   Note: added after the Biolog update (PR #149); 2-aminobutanoate_N Source

7. methionine adenosyltransferase (r_0726), EC 2.5.1.6
   ATP + H2O + L-methionine -> diphosphate + phosphate + S-adenosyl-L-methionine  (cytoplasm)
   Genes: SAM2 or SAM1
   Evidence: PMID 194884

8. diphthine synthase (r_0359), EC 2.1.1.314
   2-(3-amino-3-carboxypropyl)-L-histidine + S-adenosyl-L-methionine -> 2-[3-carboxy-3-(methylammonio)propyl]-L-histidine + H+ + S-adenosyl-L-homocysteine  (cytoplasm)
   Genes: DPH5
   Evidence: PMID 1508200

9. adenosylhomocysteinase (r_0144), EC 3.3.1.1
   H2O + S-adenosyl-L-homocysteine -> adenosine + L-homocysteine  (cytoplasm)
   Genes: SAH1
   Evidence: PMID 15556636

10. 5-methyltetrahydropteroyltriglutamate-homocysteine S-methyltransferase (r_0085), EC 2.1.1.14
   5-methyltetrahydropteroyltri-L-glutamic acid + L-homocysteine -> L-methionine + tetrahydropteroyltri-L-glutamic acid  (cytoplasm)
   Genes: MET6
   Evidence: PMID 3542720

11. L-methionine:thioredoxin-disulfide S-oxidoreductase (r_4186), EC 1.8.4.11
   H2O + L-methionine + TRX1 disulphide <-> H+ + TRX1 + L-methionine (S)-S-oxide  (cytoplasm)
   Genes: MXR1
   Note: added after new annotation (PR #142) | alternative MetaNetX ID MNXR139547 (PR #220) | model.S(601,3553) curated (PR #222)

12. L-methionine:oxidized-thioredoxin S-oxidoreductase (r_4202), EC 1.8.4.14
   H2O + L-methionine + TRX1 disulphide <-> H+ + TRX1 + L-Methionine S-oxide  (cytoplasm)
   Genes: YKL069W
   Note: added after new annotation (PR #142) | model.S(601,3569) curated (PR #222)

13. N-Acyl-Aliphatic-L-Amino Acid Amidohydrolase (r_4397), EC 3.5.1.14
   H2O + N(alpha)-acetyl-L-methionine <-> acetate + L-methionine  (cytoplasm)
   Note: added after the Biolog update (PR #149); N(alpha)-acetyl-L-methionine_S Source

14. homocysteine S-methyltransferase (r_0544), EC 2.1.1.10
   L-homocysteine + S-adenosyl-L-methionine -> H+ + L-methionine + S-adenosyl-L-homocysteine  (cytoplasm)
   Genes: MHT1 or SAM4
   Evidence: PMID 11013242

15. methionine synthase (r_0727), EC 2.1.1.14
   5-methyltetrahydrofolate + L-homocysteine -> L-methionine + THF  (cytoplasm)
   Genes: MET6
   Evidence: PMID 16083849
   Note: model.S(601,584) curated (PR #222)

16. O4-succinyl-L-homoserine:hydrogen sulfide S-(3-amino-3-carboxypropyl)transferase; O-succinyl-L-homoserine succinate-lyase (adding hydrogen sulfide) (r_4484), EC 2.5.1.-, 2.5.1.48
   hydrogen sulfide + O-succinyl-L-homoserine <-> L-homocysteine + succinate  (cytoplasm)
   Genes: STR2 or HSU1 or YML082W
   Note: added after the Biolog update (PR #149); rhea:27826;L-methionine_N Source

17. O3-acetyl-L-serine:hydrogen-sulfide 2-amino-2-carboxyethyltransferase; O3-acetyl-L-serine acetate-lyase (adding hydrogen sulfide) (r_4249), EC 2.5.1.47
   O-acetyl-L-serine + hydrogen sulfide <-> acetate + L-cysteine  (mitochondrion)
   Genes: MCY1
   Note: added after new annotation (PR #142)

18. O-Succinyl-L-homoserine succinate-lyase (deaminating; 2-oxobutanoate-forming) (r_4274), EC 2.5.1.48
   H2O + O-succinyl-L-homoserine -> 2-oxobutanoate + ammonium + H+ + succinate  (cytoplasm)
   Genes: HSU1 or YML082W
   Note: added after new annotation (PR #142) | rxnDirection curated (PR #227)

19. Iron sulfur cluster assembly protein 2, mitochondrial (Iron sulfur cluster scaffold protein 2) (r_4325)
   S-sulfanyl-[L-cysteine desulfurase] + [disordered-form [Fe-S] cluster scaffold protein] -> S-sulfanyl-[cysteine desulfurase]-[disordered-form scaffold protein] complex  (mitochondrion)
   Genes: ISU2 or ISU1
   Note: added after new annotation (PR #142)

20. 3-Sulfino-L-alanine 4-carboxy-lyase (r_4374), EC 3.13.1.-
   H2O + 3-sulfino-L-alanine -> H+ + L-alanine + sulphite  (cytoplasm)
   Note: added after the Biolog update (PR #149); rhea:28278;3-sulfino-L-alanine_S Source | model.S(601,3735) curated (PR #222)

21. Amino-Acid N-Acetyltransferase (r_4380)
   CoA + H+ + N-acetyl-L-cysteine <-> acetyl-CoA + L-cysteine  (cytoplasm)
   Note: added after the Biolog update (PR #149); bigg:RE2223M;N-acetyl-L-cysteine_S Source

22. homoserine O-trans-acetylase (r_0549), EC 2.3.1.31
   acetyl-CoA + L-homoserine -> CoA + O-acetyl-L-homoserine  (cytoplasm)
   Genes: MET2
   Evidence: PMID 16232856

23. cystathionine gamma-synthase (r_0311), EC 2.5.1.48
   L-cysteine + O-acetyl-L-homoserine -> acetate + H+ + L-cystathionine  (cytoplasm)
   Genes: STR2
   Evidence: PMID 10821189

24. cystathionine b-lyase (r_0308), EC 4.4.1.8
   H2O + L-cystathionine -> ammonium + L-homocysteine + pyruvate  (cytoplasm)
   Genes: IRC7 or STR3
   Evidence: PMID 10922376

25. cystathionine g-lyase (r_0310), EC 4.4.1.1
   H2O + L-cystathionine -> 2-oxobutanoate + ammonium + L-cysteine  (cytoplasm)
   Genes: CYS3
   Evidence: PMID 1577698

26. O-succinylhomoserine lyase (L-cysteine) (r_0815), EC 4.4.1.1
   L-cysteine + O-succinyl-L-homoserine -> H+ + L-cystathionine + succinate  (cytoplasm)
   Genes: HSU1 or YML082W or CYS3
   Evidence: PMID 8511969

27. O-acetylhomoserine (thiol)-lyase (r_0812), EC 2.5.1.47, 2.5.1.49
   methanethiol + O-acetyl-L-homoserine -> acetate + H+ + L-methionine  (cytoplasm)
   Genes: MET17
   Evidence: PMID 15042590

28. O-acetylhomoserine (thiol)-lyase (r_0813), EC 2.5.1.47, 2.5.1.49
   hydrogen sulfide + O-acetyl-L-homoserine -> acetate + L-homocysteine  (cytoplasm)
   Genes: MET17
   Evidence: PMID 15042590
   Note: model.S(601,655) curated (PR #222)

29. serine O-acetyltransferase (r_0992)
   acetyl-CoA + L-serine -> CoA + O-acetyl-L-serine  (cytoplasm)
   Genes: ARD1 and NAT1 and NAT5
   Evidence: PMID 8335636

30. cysteine synthase (r_0312), EC 2.5.1.47, 2.5.1.49
   hydrogen sulfide + O-acetyl-L-serine -> acetate + L-cysteine  (cytoplasm)
   Genes: MET17
   Evidence: PMID 21623372, 7765825
   Note: Regulatory role only Closed in the default model.

31. L-cysteate bisulfite-lyase (deaminating) (r_4411), EC 4.4.1.25
   H2O + L-cysteate -> ammonium + H+ + pyruvate + sulphite  (cytoplasm)
   Note: added after the Biolog update (PR #149); rhea:13441;L-cysteate_S Source | model.S(601,3772) curated (PR #222)

Genes: UTR4, ADI1, BAT1, BAT2, ARO8, ARO9, MEU1, MET6, MDE1, MRI1, SAH1, IRC7, STR3, CYS3, STR2, MET17, DPH5, MHT1, SAM4, MET2, SAM2, SAM1, HSU1, YML082W, ARD1, NAT1, NAT5, MXR1, YKL069W, MCY1, ISU2, ISU1